A KEGG organism pathway
Organism: Singulisphaera acidiphila (Prokaryotes > Bacteria > Planctomycetota > Singulisphaera)
Derived from the reference map by orthology, which does not show that the pathway is active here.

## Reaction sequence 1
1) beta-D-Glucose 6-phosphate => D-Glucono-1,5-lactone 6-phosphate. beta-D-Glucose 6-phosphate + NADP+ <=> D-Glucono-1,5-lactone 6-phosphate + NADPH + H+ (R02736, EC 1.1.1.363, 1.1.1.49). Catalysed by glucose-6-phosphate 1-dehydrogenase: Sinac_0751, Sinac_2020. Alternatively: beta-D-Glucose 6-phosphate + NAD+ <=> D-Glucono-1,5-lactone 6-phosphate + NADH + H+ (R10907, EC 1.1.1.363). Catalysed by glucose-6-phosphate 1-dehydrogenase: Sinac_0751, Sinac_2020.
2) D-Glucono-1,5-lactone 6-phosphate => 6-Phospho-D-gluconate. D-Glucono-1,5-lactone 6-phosphate + H2O <=> 6-Phospho-D-gluconate (R02035, EC 3.1.1.31). Catalysed by 6-phosphogluconolactonase: Sinac_7043.
3) 6-Phospho-D-gluconate => D-Ribulose 5-phosphate. 6-Phospho-D-gluconate + NADP+ <=> D-Ribulose 5-phosphate + CO2 + NADPH + H+ (R01528, EC 1.1.1.44). Catalysed by 6-phosphogluconate dehydrogenase: Sinac_0946, Sinac_1626. Alternatively: 6-Phospho-D-gluconate + NAD+ <=> D-Ribulose 5-phosphate + CO2 + NADH + H+ (R10221, EC 1.1.1.343). Catalysed by 6-phosphogluconate dehydrogenase: Sinac_0946, Sinac_1626.
4) D-Ribulose 5-phosphate <=> D-Xylulose 5-phosphate (R01529, EC 5.1.3.1). Catalysed by ribulose-phosphate 3-epimerase: Sinac_3210.
5) From the product of step 3: D-Ribulose 5-phosphate <=> D-Ribose 5-phosphate. D-Ribose 5-phosphate <=> D-Ribulose 5-phosphate (R01056, EC 5.3.1.6). Catalysed by ribose 5-phosphate isomerase A: Sinac_1722; ribose 5-phosphate isomerase B: Sinac_2019.
6) D-Ribose 5-phosphate + D-Xylulose 5-phosphate <=> Sedoheptulose 7-phosphate + D-Glyceraldehyde 3-phosphate. Sedoheptulose 7-phosphate + D-Glyceraldehyde 3-phosphate <=> D-Ribose 5-phosphate + D-Xylulose 5-phosphate (R01641, EC 2.2.1.1). Catalysed by transketolase: Sinac_2018, Sinac_3354, Sinac_3355.
7) Sedoheptulose 7-phosphate + D-Glyceraldehyde 3-phosphate <=> D-Erythrose 4-phosphate + D-Fructose 6-phosphate (R08575, EC 2.2.1.2). Catalysed by transaldolase: Sinac_0959, Sinac_2022.
8) D-Erythrose 4-phosphate + D-Xylulose 5-phosphate <=> D-Fructose 6-phosphate + D-Glyceraldehyde 3-phosphate. D-Fructose 6-phosphate + D-Glyceraldehyde 3-phosphate <=> D-Erythrose 4-phosphate + D-Xylulose 5-phosphate (R01067, EC 2.2.1.1). Catalysed by transketolase: Sinac_2018, Sinac_3354, Sinac_3355.
9) D-Fructose 6-phosphate <=> alpha-D-Glucose 6-phosphate. alpha-D-Glucose 6-phosphate <=> D-Fructose 6-phosphate (R13199, EC 5.3.1.9). Catalysed by glucose-6-phosphate isomerase: Sinac_0945.
10) alpha-D-Glucose 6-phosphate <=> beta-D-Glucose 6-phosphate (R02739, EC 5.3.1.9). Catalysed by glucose-6-phosphate isomerase: Sinac_0945.

## Reaction sequence 2
1) Acetyl-CoA + Oxaloacetate <=> Citrate. Citrate + CoA <=> Acetyl-CoA + H2O + Oxaloacetate (R00351, EC 2.3.3.1, 2.3.3.5). Catalysed by citrate synthase: Sinac_2388, Sinac_5364.
2) Citrate => Isocitrate. Citrate <=> cis-Aconitate + H2O (R01325, EC 4.2.1.3). Catalysed by aconitate hydratase: Sinac_6551. Then: Isocitrate <=> cis-Aconitate + H2O (R01900, EC 4.2.1.3). Catalysed by aconitate hydratase: Sinac_6551. Alternatively: Citrate <=> Isocitrate (R01324, EC 4.2.1.3). Catalysed by aconitate hydratase: Sinac_6551.
3) Isocitrate <=> 2-Oxoglutarate. Isocitrate + NAD+ <=> 2-Oxoglutarate + CO2 + NADH + H+ (R00709, EC 1.1.1.41). Catalysed by isocitrate dehydrogenase (NAD+): Sinac_3090, Sinac_7227.
4) 2-Oxoglutarate + Enzyme N6-(lipoyl)lysine => [Dihydrolipoyllysine-residue succinyltransferase] S-succinyldihydrolipoyllysine. 2-Oxoglutarate + Thiamin diphosphate <=> 3-Carboxy-1-hydroxypropyl-ThPP + CO2 (R00621, EC 1.2.4.2). Catalysed by 2-oxoglutarate dehydrogenase E1 component: Sinac_6536. Then: 3-Carboxy-1-hydroxypropyl-ThPP + Enzyme N6-(lipoyl)lysine <=> [Dihydrolipoyllysine-residue succinyltransferase] S-succinyldihydrolipoyllysine + Thiamin diphosphate (R03316, EC 1.2.4.2). Catalysed by 2-oxoglutarate dehydrogenase E1 component: Sinac_6536. Alternatively: 2-Oxoglutarate + Enzyme N6-(lipoyl)lysine <=> [Dihydrolipoyllysine-residue succinyltransferase] S-succinyldihydrolipoyllysine + CO2 (R01700, EC 1.2.4.2). Catalysed by 2-oxoglutarate dehydrogenase E1 component: Sinac_6536.
5) [Dihydrolipoyllysine-residue succinyltransferase] S-succinyldihydrolipoyllysine => Succinyl-CoA + Enzyme N6-(dihydrolipoyl)lysine. Succinyl-CoA + Enzyme N6-(dihydrolipoyl)lysine <=> CoA + [Dihydrolipoyllysine-residue succinyltransferase] S-succinyldihydrolipoyllysine (R02570, EC 2.3.1.61). Catalysed by 2-oxoglutarate dehydrogenase E2 component (dihydrolipoamide succinyltransferase): Sinac_6537.
6) Enzyme N6-(dihydrolipoyl)lysine => Enzyme N6-(lipoyl)lysine. Enzyme N6-(dihydrolipoyl)lysine + NAD+ <=> Enzyme N6-(lipoyl)lysine + NADH + H+ (R07618, EC 1.8.1.4). Catalysed by dihydrolipoyl dehydrogenase: Sinac_6538, Sinac_6547.
- Alternative to steps 4-5: 2-Oxoglutarate <=> Succinyl-CoA. 2 Reduced ferredoxin + Succinyl-CoA + CO2 + 2 H+ <=> 2 Oxidized ferredoxin + 2-Oxoglutarate + CoA (R01197, EC 1.2.7.11, 1.2.7.3). Catalysed by 2-oxoglutarate/2-oxoacid ferredoxin oxidoreductase subunit alpha: Sinac_5039; 2-oxoglutarate/2-oxoacid ferredoxin oxidoreductase subunit beta: Sinac_5038.
7) Succinyl-CoA <=> Succinate. ATP + Succinate + CoA <=> ADP + Orthophosphate + Succinyl-CoA (R00405, EC 6.2.1.5). Catalysed by succinyl-CoA synthetase alpha subunit: Sinac_3041; succinyl-CoA synthetase beta subunit: Sinac_3040.
8) Succinate <=> Fumarate. Quinone + Succinate <=> Hydroquinone + Fumarate (R02164, EC 1.3.5.1). Catalysed by succinate dehydrogenase flavoprotein subunit: Sinac_6653; succinate dehydrogenase iron-sulfur subunit: Sinac_6652; succinate dehydrogenase cytochrome b subunit: Sinac_6655; succinate dehydrogenase membrane anchor subunit: Sinac_6654.
9) Fumarate <=> (S)-Malate. (S)-Malate <=> Fumarate + H2O (R01082, EC 4.2.1.2). Catalysed by fumarate hydratase, class I: Sinac_3346; fumarate hydratase, class II: Sinac_1441.
10) (S)-Malate <=> Oxaloacetate. (S)-Malate + NAD+ <=> Oxaloacetate + NADH + H+ (R00342, EC 1.1.1.37). Catalysed by malate dehydrogenase: Sinac_1100.

## Reaction sequence 3
1) Glycerone phosphate <=> D-Glyceraldehyde 3-phosphate. D-Glyceraldehyde 3-phosphate <=> Glycerone phosphate (R01015, EC 5.3.1.1). Catalysed by triosephosphate isomerase (TIM): Sinac_1489.
2) D-Glyceraldehyde 3-phosphate <=> 3-Phospho-D-glyceroyl phosphate. D-Glyceraldehyde 3-phosphate + Orthophosphate + NAD+ <=> 3-Phospho-D-glyceroyl phosphate + NADH + H+ (R01061, EC 1.2.1.12). Catalysed by glyceraldehyde 3-phosphate dehydrogenase (phosphorylating): Sinac_3212.
3) 3-Phospho-D-glyceroyl phosphate <=> 3-Phospho-D-glycerate. ATP + 3-Phospho-D-glycerate <=> ADP + 3-Phospho-D-glyceroyl phosphate (R01512, EC 2.7.2.3). Catalysed by phosphoglycerate kinase: Sinac_3211.
4) 3-Phospho-D-glycerate <=> 2-Phospho-D-glycerate. 2-Phospho-D-glycerate <=> 3-Phospho-D-glycerate (R01518, EC 5.4.2.11, 5.4.2.12). Catalysed by 2,3-bisphosphoglycerate-dependent phosphoglycerate mutase: Sinac_1498; 2,3-bisphosphoglycerate-independent phosphoglycerate mutase: Sinac_1438, Sinac_5943.
5) 2-Phospho-D-glycerate <=> Phosphoenolpyruvate. 2-Phospho-D-glycerate <=> Phosphoenolpyruvate + H2O (R00658, EC 4.2.1.11). Catalysed by enolase 1/2/3: Sinac_7302, Sinac_7515.
6) Phosphoenolpyruvate => Pyruvate. ATP + Pyruvate <=> ADP + Phosphoenolpyruvate (R00200, EC 2.7.1.40). Catalysed by pyruvate kinase: Sinac_7363.

## Reaction sequence 4 (genes listed for only part of it)
1) Oxaloacetate + Propanoyl-CoA <=> 2-Methylcitrate. 2-Methylcitrate + CoA <=> Propanoyl-CoA + Oxaloacetate + H2O (R00931, EC 2.3.3.5). Catalysed by 2-methylcitrate synthase: Sinac_5364.
2) 2-Methylcitrate => 2-Methyl-trans-aconitate. Reaction R11263. No gene is listed for this step.
3) 2-Methyl-trans-aconitate => (Z)-But-2-ene-1,2,3-tricarboxylate. Reaction R11264. No gene is listed for this step.
- Alternative to steps 2-3: 2-Methylcitrate => (Z)-But-2-ene-1,2,3-tricarboxylate. 2-Methylcitrate <=> (Z)-But-2-ene-1,2,3-tricarboxylate + H2O (R04424, EC 4.2.1.79). Catalysed by 2-methylcitrate dehydratase: Sinac_2263.
4) (Z)-But-2-ene-1,2,3-tricarboxylate <=> (2S,3R)-3-Hydroxybutane-1,2,3-tricarboxylate. (2S,3R)-3-Hydroxybutane-1,2,3-tricarboxylate <=> (Z)-But-2-ene-1,2,3-tricarboxylate + H2O (R04425, EC 4.2.1.99). Catalysed by aconitate hydratase A / 2-methylisocitrate dehydratase: Sinac_6551.
5) (2S,3R)-3-Hydroxybutane-1,2,3-tricarboxylate <=> Succinate. (2S,3R)-3-Hydroxybutane-1,2,3-tricarboxylate <=> Pyruvate + Succinate (R00409, EC 4.1.3.30). Catalysed by methylisocitrate lyase: Sinac_2255.
6) Succinate <=> Fumarate. Reaction R02164 (Sinac_6653, Sinac_6652, Sinac_6655, Sinac_6654), as in step 8 of reaction sequence 2.
7) Fumarate <=> (S)-Malate. Reaction R01082 (Sinac_3346, Sinac_1441), as in step 9 of reaction sequence 2.
8) (S)-Malate <=> Oxaloacetate. Reaction R00342 (Sinac_1100), as in step 10 of reaction sequence 2.

## Reaction sequence 5
1) Glycine + Lipoylprotein <=> [Protein]-S8-aminomethyldihydrolipoyllysine + CO2 (R03425, EC 1.4.4.2). Catalysed by glycine cleavage system P protein (glycine dehydrogenase) subunit 1: Sinac_5321; glycine cleavage system P protein (glycine dehydrogenase) subunit 2: Sinac_5320.
2) [Protein]-S8-aminomethyldihydrolipoyllysine + Tetrahydrofolate <=> Dihydrolipoylprotein + 5,10-Methylenetetrahydrofolate + Ammonia (R04125, EC 2.1.2.10). Catalysed by glycine cleavage system T protein (aminomethyltransferase): Sinac_5323.
3) Dihydrolipoylprotein => Lipoylprotein. Dihydrolipoylprotein + NAD+ <=> Lipoylprotein + NADH + H+ (R03815, EC 1.8.1.4). Catalysed by dihydrolipoyl dehydrogenase: Sinac_6538, Sinac_6547.
4) From the substrate of step 2: Glycine + Tetrahydrofolate => Ammonia + 5,10-Methylenetetrahydrofolate. Glycine + Tetrahydrofolate + NAD+ <=> 5,10-Methylenetetrahydrofolate + Ammonia + CO2 + NADH + H+ (R01221, EC 1.4.1.27). Catalysed by glycine cleavage system P protein (glycine dehydrogenase) subunit 1: Sinac_5321; glycine cleavage system P protein (glycine dehydrogenase) subunit 2: Sinac_5320; dihydrolipoyl dehydrogenase: Sinac_6538, Sinac_6547; glycine cleavage system T protein (aminomethyltransferase): Sinac_5323; glycine cleavage system H protein: Sinac_5322.

## Reaction sequence 6
1) L-Serine => O-Acetyl-L-serine. L-Serine + Acetyl-CoA <=> O-Acetyl-L-serine + CoA (R00586, EC 2.3.1.30). Catalysed by serine O-acetyltransferase: Sinac_6197.
2) O-Acetyl-L-serine + Hydrogen sulfide => L-Cysteine. O-Acetyl-L-serine + Hydrogen sulfide <=> L-Cysteine + Acetate (R00897, EC 2.5.1.47). Catalysed by cysteine synthase: Sinac_2318, Sinac_2591.

## Reaction sequence 7
1) Acetyl-CoA <=> Acetyl phosphate. Acetyl-CoA + Orthophosphate <=> CoA + Acetyl phosphate (R00230, EC 2.3.1.8). Catalysed by putative phosphotransacetylase: Sinac_1775.
2) Acetyl phosphate <=> Acetate. ATP + Acetate <=> ADP + Acetyl phosphate (R00315, EC 2.7.2.1). Catalysed by acetate kinase: Sinac_1771, Sinac_2032, Sinac_2785.

## Reaction sequence 8 (genes listed for only part of it)
1) alpha-D-Glucose => alpha-D-Glucose 6-phosphate. ATP + alpha-D-Glucose <=> ADP + alpha-D-Glucose 6-phosphate (R01786, EC 2.7.1.2). Catalysed by glucokinase: Sinac_1796, Sinac_2932, Sinac_6144.
2) alpha-D-Glucose 6-phosphate <=> D-Fructose 6-phosphate. Reaction R13199 (Sinac_0945), as in step 9 of reaction sequence 1.
3) D-Fructose 6-phosphate => D-Fructose 1,6-bisphosphate. ATP + D-Fructose 6-phosphate <=> ADP + D-Fructose 1,6-bisphosphate (R00756, EC 2.7.1.11). Catalysed by ATP-dependent phosphofructokinase / diphosphate-dependent phosphofructokinase: Sinac_1625, Sinac_3772, Sinac_7072.
4) D-Fructose 1,6-bisphosphate <=> Glycerone phosphate + D-Glyceraldehyde 3-phosphate. Reaction R01068. No gene is listed for this step.
5) Glycerone phosphate <=> D-Glyceraldehyde 3-phosphate. Reaction R01015 (Sinac_1489), as in step 1 of reaction sequence 3.
6) D-Glyceraldehyde 3-phosphate <=> 3-Phospho-D-glyceroyl phosphate. Reaction R01061 (Sinac_3212), as in step 2 of reaction sequence 3.
7) 3-Phospho-D-glyceroyl phosphate <=> 3-Phospho-D-glycerate. Reaction R01512 (Sinac_3211), as in step 3 of reaction sequence 3.
8) 3-Phospho-D-glycerate <=> 2-Phospho-D-glycerate. Reaction R01518 (Sinac_1498, Sinac_1438, Sinac_5943), as in step 4 of reaction sequence 3.
9) 2-Phospho-D-glycerate <=> Phosphoenolpyruvate. Reaction R00658 (Sinac_7302, Sinac_7515), as in step 5 of reaction sequence 3.
10) Phosphoenolpyruvate => Pyruvate. Reaction R00200 (Sinac_7363), as in step 6 of reaction sequence 3.

## Reaction sequence 9 (genes listed for only part of it)
1) Acetyl-CoA <=> Pyruvate. 2 Reduced ferredoxin + Acetyl-CoA + CO2 + 2 H+ <=> 2 Oxidized ferredoxin + Pyruvate + CoA (R01196, EC 1.2.7.11). Catalysed by 2-oxoglutarate/2-oxoacid ferredoxin oxidoreductase subunit alpha: Sinac_5039; 2-oxoglutarate/2-oxoacid ferredoxin oxidoreductase subunit beta: Sinac_5038.
2) Pyruvate => Phosphoenolpyruvate. ATP + Pyruvate + Orthophosphate <=> AMP + Phosphoenolpyruvate + Diphosphate (R00206, EC 2.7.9.1). Catalysed by pyruvate, orthophosphate dikinase: Sinac_6461.
3) Phosphoenolpyruvate => Oxaloacetate. Reaction R00345. No gene is listed for this step.
- Alternative to steps 2-3: Pyruvate => Oxaloacetate. ATP + Pyruvate + HCO3- <=> ADP + Orthophosphate + Oxaloacetate (R00344, EC 6.4.1.1). Catalysed by pyruvate carboxylase: Sinac_5896.
4) Oxaloacetate <=> (S)-Malate. Reaction R00342 (Sinac_1100), as in step 10 of reaction sequence 2.
5) (S)-Malate <=> Fumarate. Reaction R01082 (Sinac_3346, Sinac_1441), as in step 9 of reaction sequence 2.
6) Fumarate <=> Succinate. Reaction R02164 (Sinac_6653, Sinac_6652, Sinac_6655, Sinac_6654), as in step 8 of reaction sequence 2.
7) Succinate <=> Succinyl-CoA. Reaction R00405 (Sinac_3041, Sinac_3040), as in step 7 of reaction sequence 2.
8) Succinyl-CoA <=> 2-Oxoglutarate. Reaction R01197 (Sinac_5039, Sinac_5038), as in the alternative to steps 4-5 of reaction sequence 2.
9) 2-Oxoglutarate <=> Isocitrate. Reaction R00267. No gene is listed for this step.
10) Isocitrate => cis-Aconitate. Reaction R01900 (Sinac_6551), as in step 2 of reaction sequence 2.
11) cis-Aconitate => Citrate. Reaction R01325 (Sinac_6551), as in step 2 of reaction sequence 2.
12) Citrate => (3S)-Citryl-CoA. Reaction R01322. No gene is listed for this step.
13) (3S)-Citryl-CoA => Oxaloacetate + Acetyl-CoA. Reaction R00354. No gene is listed for this step.

## Further reactions
- Acetyl-CoA => Malonyl-CoA. ATP + Acetyl-CoA + HCO3- <=> ADP + Orthophosphate + Malonyl-CoA (R00742, EC 6.4.1.2). Catalysed by acetyl-CoA carboxylase, biotin carboxylase subunit: Sinac_3771; acetyl-CoA carboxylase carboxyl transferase subunit alpha: Sinac_1509; acetyl-CoA carboxylase carboxyl transferase subunit beta: Sinac_3208; acetyl-CoA carboxylase biotin carboxyl carrier protein: Sinac_3770.
- 3-Hydroxypropionyl-CoA => Propenoyl-CoA. 3-Hydroxypropionyl-CoA <=> Propenoyl-CoA + H2O (R03045, EC 4.2.1.17). Catalysed by 3-hydroxyacyl-CoA dehydrogenase / enoyl-CoA hydratase / 3-hydroxybutyryl-CoA epimerase / enoyl-CoA isomerase: Sinac_3405.
- Crotonoyl-CoA <=> (S)-3-Hydroxybutanoyl-CoA. (S)-3-Hydroxybutanoyl-CoA <=> Crotonoyl-CoA + H2O (R03026, EC 4.2.1.17). Catalysed by 3-hydroxyacyl-CoA dehydrogenase / enoyl-CoA hydratase / 3-hydroxybutyryl-CoA epimerase / enoyl-CoA isomerase: Sinac_3405.
- (S)-3-Hydroxybutanoyl-CoA <=> Acetoacetyl-CoA. (S)-3-Hydroxybutanoyl-CoA + NAD+ <=> Acetoacetyl-CoA + NADH + H+ (R01975, EC 1.1.1.35). Catalysed by 3-hydroxyacyl-CoA dehydrogenase / enoyl-CoA hydratase / 3-hydroxybutyryl-CoA epimerase / enoyl-CoA isomerase: Sinac_3405.
- Acetoacetyl-CoA <=> Acetyl-CoA. 2 Acetyl-CoA <=> CoA + Acetoacetyl-CoA (R00238, EC 2.3.1.9). Catalysed by acetyl-CoA C-acetyltransferase: Sinac_6120.
- (R)-3-Hydroxybutanoyl-CoA <=> Crotonoyl-CoA. (R)-3-Hydroxybutanoyl-CoA <=> Crotonoyl-CoA + H2O (R03027, EC 4.2.1.55). Catalysed by 3-hydroxybutyryl-CoA dehydratase: Sinac_1850.
- Glyoxylate + L-Glutamate => 2-Oxoglutarate + Glycine. Glycine + 2-Oxoglutarate <=> Glyoxylate + L-Glutamate (R00372, EC 2.6.1.44). Catalysed by alanine-glyoxylate transaminase / serine-glyoxylate transaminase / serine-pyruvate transaminase: Sinac_2608.
- Glyoxylate => Glycine. L-Alanine + Glyoxylate <=> Pyruvate + Glycine (R00369, EC 2.6.1.44). Catalysed by alanine-glyoxylate transaminase / serine-glyoxylate transaminase / serine-pyruvate transaminase: Sinac_2608.
- Glycine => L-Serine. 5,10-Methylenetetrahydrofolate + Glycine + H2O <=> Tetrahydrofolate + L-Serine (R00945, EC 2.1.2.1). Catalysed by glycine hydroxymethyltransferase: Sinac_1162.
- L-Serine + Glyoxylate <=> Hydroxypyruvate + Glycine (R00588, EC 2.6.1.45). Catalysed by alanine-glyoxylate transaminase / serine-glyoxylate transaminase / serine-pyruvate transaminase: Sinac_2608.
- (S)-Malate <=> Pyruvate. (S)-Malate + NAD+ <=> Pyruvate + CO2 + NADH + H+ (R00214, EC 1.1.1.38). Catalysed by malate dehydrogenase (oxaloacetate-decarboxylating): Sinac_4708.
- CO2 <=> Formylmethanofuran. Formylmethanofuran + 2 Oxidized ferredoxin + H2O <=> Methanofuran + 2 Reduced ferredoxin + CO2 + 2 H+ (R03015, EC 1.2.7.12). Catalysed by formylmethanofuran dehydrogenase subunit A: Sinac_1240; formylmethanofuran dehydrogenase subunit B: Sinac_1241; formylmethanofuran dehydrogenase subunit C: Sinac_1237.
- Formylmethanofuran => 5-Formyl-5,6,7,8-tetrahydromethanopterin. Formylmethanofuran + 5,6,7,8-Tetrahydromethanopterin <=> Methanofuran + 5-Formyl-5,6,7,8-tetrahydromethanopterin (R03390, EC 2.3.1.101). Catalysed by formylmethanofuran--tetrahydromethanopterin N-formyltransferase: Sinac_1239.
- 5-Formyl-5,6,7,8-tetrahydromethanopterin <=> 5,10-Methenyltetrahydromethanopterin. 5,10-Methenyltetrahydromethanopterin + H2O <=> 5-Formyl-5,6,7,8-tetrahydromethanopterin + H+ (R03464, EC 3.5.4.27). Catalysed by methenyltetrahydromethanopterin cyclohydrolase: Sinac_1236.
- Acetate => Acetyl-CoA. ATP + Acetate + CoA <=> AMP + Diphosphate + Acetyl-CoA (R00235, EC 6.2.1.1). Catalysed by acetyl-CoA synthetase: Sinac_1689, Sinac_2348.
- Formate + Tetrahydrofolate => 10-Formyltetrahydrofolate. Tetrahydrofolate + Formate + ATP <=> ADP + Orthophosphate + 10-Formyltetrahydrofolate (R00943, EC 6.3.4.3). Catalysed by formate--tetrahydrofolate ligase: Sinac_5837.
- 10-Formyltetrahydrofolate => 5,10-Methenyltetrahydrofolate. 5,10-Methenyltetrahydrofolate + H2O <=> 10-Formyltetrahydrofolate + H+ (R01655, EC 3.5.4.9). Catalysed by methylenetetrahydrofolate dehydrogenase (NADP+) / methenyltetrahydrofolate cyclohydrolase: Sinac_3010.
- 5,10-Methenyltetrahydrofolate => 5,10-Methylenetetrahydrofolate. 5,10-Methylenetetrahydrofolate + NADP+ <=> 5,10-Methenyltetrahydrofolate + NADPH (R01220, EC 1.5.1.5). Catalysed by methylenetetrahydrofolate dehydrogenase (NADP+) / methenyltetrahydrofolate cyclohydrolase: Sinac_3010.
- 5,10-Methylenetetrahydrofolate => 5-Methyltetrahydrofolate. 5-Methyltetrahydrofolate + NAD+ <=> 5,10-Methylenetetrahydrofolate + NADH + H+ (R07168, EC 1.5.1.54). Catalysed by methylenetetrahydrofolate reductase (NADH): Sinac_2999.
- 3-Oxopropanoate => Acetyl-CoA. 3-Oxopropanoate + CoA + NAD+ <=> Acetyl-CoA + CO2 + NADH + H+ (R00705, EC 1.2.1.18, 1.2.1.27). Catalysed by malonate-semialdehyde dehydrogenase (acetylating) / methylmalonate-semialdehyde dehydrogenase: Sinac_4745.
- 3-Oxopropanoate => Acetyl-CoA. 3-Oxopropanoate + CoA + NADP+ <=> Acetyl-CoA + CO2 + NADPH + H+ (R00706, EC 1.2.1.18). Catalysed by malonate-semialdehyde dehydrogenase (acetylating) / methylmalonate-semialdehyde dehydrogenase: Sinac_4745.
- 2-Dehydro-3-deoxy-6-phospho-D-gluconate <=> D-Glyceraldehyde 3-phosphate + Pyruvate (R05605, EC 4.1.2.14). Catalysed by 2-dehydro-3-deoxyphosphogluconate aldolase / (4S)-4-hydroxy-2-oxoglutarate aldolase: Sinac_1080.
- Oxaloacetate => Phosphoenolpyruvate. ATP + Oxaloacetate <=> ADP + Phosphoenolpyruvate + CO2 (R00341, EC 4.1.1.49). Catalysed by phosphoenolpyruvate carboxykinase (ATP): Sinac_6599.
- 3-Phospho-D-glycerate => 3-Phosphonooxypyruvate. 3-Phospho-D-glycerate + NAD+ <=> 3-Phosphonooxypyruvate + NADH + H+ (R01513, EC 1.1.1.95). Catalysed by D-3-phosphoglycerate dehydrogenase / 2-oxoglutarate reductase: Sinac_3166, Sinac_6245.
- D-Ribose 5-phosphate <=> 5-Phospho-alpha-D-ribose 1-diphosphate. ATP + D-Ribose 5-phosphate <=> AMP + 5-Phospho-alpha-D-ribose 1-diphosphate (R01049, EC 2.7.6.1). Catalysed by ribose-phosphate pyrophosphokinase: Sinac_3055.
- 2-Oxoglutarate <=> L-Glutamate. L-Glutamate + NADP+ + H2O <=> 2-Oxoglutarate + Ammonia + NADPH + H+ (R00248, EC 1.4.1.3). Catalysed by glutamate dehydrogenase (NAD(P)+): Sinac_5264.
- Pyruvate => Acetyl-CoA. Pyruvate + CoA + NAD+ <=> Acetyl-CoA + CO2 + NADH + H+ (R00209, EC 1.2.1.104). Catalysed by pyruvate dehydrogenase E1 component subunit alpha: Sinac_6550; pyruvate dehydrogenase E1 component subunit beta: Sinac_6549; dihydrolipoyl dehydrogenase: Sinac_6538, Sinac_6547; pyruvate dehydrogenase E2 component (dihydrolipoyllysine-residue acetyltransferase): Sinac_6548.
- Succinate semialdehyde <=> 4-Hydroxybutanoic acid. 4-Hydroxybutanoic acid + NAD+ <=> Succinate semialdehyde + NADH + H+ (R01644, EC 1.1.1.61). Catalysed by 4-hydroxybutyrate dehydrogenase: Sinac_0778.
- 2-Oxoglutarate => Succinyl-CoA. 2-Oxoglutarate + CoA + NAD+ <=> Succinyl-CoA + CO2 + NADH + H+ (R08549, EC 1.2.1.105). Catalysed by 2-oxoglutarate dehydrogenase E1 component: Sinac_6536; dihydrolipoyl dehydrogenase: Sinac_6538, Sinac_6547; 2-oxoglutarate dehydrogenase E2 component (dihydrolipoamide succinyltransferase): Sinac_6537.
- alpha-D-Glucose 6-phosphate <=> beta-D-Fructose 6-phosphate (R02740, EC 5.3.1.9). Catalysed by glucose-6-phosphate isomerase: Sinac_0945.
- L-Serine => Ammonia + Pyruvate. L-Serine <=> Pyruvate + Ammonia (R00220, EC 4.3.1.19). Catalysed by threonine dehydratase: Sinac_1009, Sinac_4341.
- Formylmethanofuran => Formate. Formylmethanofuran + H2O <=> Formate + Methanofuran (R08060, EC 1.2.7.12). Catalysed by formylmethanofuran dehydrogenase subunit A: Sinac_1240; formylmethanofuran dehydrogenase subunit B: Sinac_1241; formylmethanofuran dehydrogenase subunit C: Sinac_1237.
- Formate => CO2. Formate + NAD+ <=> H+ + CO2 + NADH (R00519, EC 1.17.1.9). Catalysed by formate dehydrogenase iron-sulfur subunit: Sinac_5748.
- Formaldehyde => 5,10-Methylenetetrahydromethanopterin. 5,6,7,8-Tetrahydromethanopterin + Formaldehyde <=> 5,10-Methylenetetrahydromethanopterin + H2O (R08058, EC 4.2.1.147). Catalysed by 5,6,7,8-tetrahydromethanopterin hydro-lyase: Sinac_4606, Sinac_4954.
- Links beta-D-Glucose and D-Glucono-1,5-lactone. beta-D-Glucose + NAD+ <=> D-Glucono-1,5-lactone + NADH + H+ (R01520, EC 1.1.1.47). Catalysed by glucose 1-dehydrogenase: Sinac_0374.
- D-Glucono-1,5-lactone => D-Gluconic acid. D-Glucono-1,5-lactone + H2O <=> D-Gluconic acid (R01519, EC 3.1.1.17). Catalysed by gluconolactonase: Sinac_2387, Sinac_4853, Sinac_5868, Sinac_7120, Sinac_7488.
- Links beta-D-Glucose and D-Glucono-1,5-lactone. beta-D-Glucose + NADP+ <=> D-Glucono-1,5-lactone + NADPH + H+ (R01521, EC 1.1.1.47). Catalysed by glucose 1-dehydrogenase: Sinac_0374.

## Other genes on the map
- Sinac_5723: theronine dehydrogenase-like Zn-dependent dehydrogenase [K22969; EC 1.1.1.47]

Name of this pathway: Carbon metabolism - Singulisphaera acidiphila
KEGG pathway saci01200
Class: Pathway map

Carbon metabolism is the most basic aspect of life. This map presents an overall view of central carbon metabolism, where the number of carbons is shown for each compound denoted by a circle, excluding a cofactor (CoA, CoM, THF, or THMPT) that is replaced by an asterisk. The map contains carbon utilization pathways of glycolysis (map00010), pentose phosphate pathway (map00030), and citrate cycle (map00020), and six known carbon fixation pathways (map00710 and map00720) as well as some pathways of methane metabolism (map00680). The six carbon fixation pathways are: (1) reductive pentose phosphate cycle (Calvin cycle) in plants and cyanobacteria that perform oxygenic photosynthesis, (2) reductive citrate cycle in photosynthetic green sulfur bacteria and some chemolithoautotrophs, (3) 3-hydroxypropionate bi-cycle in photosynthetic green nonsulfur bacteria, two variants of 4-hydroxybutyrate pathways in Crenarchaeota called (4) hydroxypropionate-hydroxybutyrate cycle and (5) dicarboxylate-hydroxybutyrate cycle, and (6) reductive acetyl-CoA pathway in methanogenic bacteria.

## Modules complete in this genome
- Cysteine biosynthesis, serine => cysteine (M00021)
- Citrate cycle, first carbon oxidation, oxaloacetate => 2-oxoglutarate (M00010)
- Citrate cycle, second carbon oxidation, 2-oxoglutarate => oxaloacetate (M00011)
- Glycolysis, core module involving three-carbon compounds (M00002)
- Pentose phosphate pathway (Pentose phosphate cycle) (M00004)
- PRPP biosynthesis, ribose-5P => PRPP (M00005)
- Pentose phosphate pathway, oxidative phase, glucose-6P => ribulose-5P (M00006)
- Pentose phosphate pathway, non-oxidative phase, fructose-6P => ribose-5P (M00007)
- Citrate cycle (TCA cycle, Krebs cycle) (M00009)
- Glycine cleavage system (M00621)
- Phosphate acetyltransferase-acetate kinase pathway, acetyl-CoA => acetate (M00579)
- Pyruvate oxidation, pyruvate => acetyl-CoA (M00307)
- Methylcitrate cycle (M00982)
